# Biosynthesis of nucleotide sugars - Temperatibacter marinus
KEGG pathway tmk01250
Organism: Temperatibacter marinus (Prokaryotes > Bacteria > Alphaproteobacteria > Temperatibacter)
Derived from the reference map by orthology, which does not show that the pathway is active here.
Class: Pathway map

[UDP-MurNAc biosynthesis, Fru-6P => UDP-MurNAc (module M00995, complete in this genome)]
1. D-Fructose 6-phosphate => D-Glucosamine 6-phosphate. L-Glutamine + D-Fructose 6-phosphate <=> L-Glutamate + D-Glucosamine 6-phosphate (R00768, EC 2.6.1.16). Catalysed by glutamine---fructose-6-phosphate transaminase (isomerizing): glmS (QGN29_02060), QGN29_06770.
2. D-Glucosamine 6-phosphate => alpha-D-Glucosamine 1-phosphate. alpha-D-Glucosamine 1-phosphate <=> D-Glucosamine 6-phosphate (R02060, EC 5.4.2.10). Catalysed by phosphoglucosamine mutase: glmM (QGN29_02165).
3. alpha-D-Glucosamine 1-phosphate => N-Acetyl-alpha-D-glucosamine 1-phosphate. Acetyl-CoA + alpha-D-Glucosamine 1-phosphate <=> CoA + N-Acetyl-alpha-D-glucosamine 1-phosphate (R05332, EC 2.3.1.157). Catalysed by bifunctional UDP-N-acetylglucosamine pyrophosphorylase / glucosamine-1-phosphate N-acetyltransferase: glmU (QGN29_02055).
4. N-Acetyl-alpha-D-glucosamine 1-phosphate => UDP-N-acetyl-alpha-D-glucosamine. UTP + N-Acetyl-alpha-D-glucosamine 1-phosphate <=> Diphosphate + UDP-N-acetyl-alpha-D-glucosamine (R00416, EC 2.7.7.23). Catalysed by bifunctional UDP-N-acetylglucosamine pyrophosphorylase / glucosamine-1-phosphate N-acetyltransferase: glmU.
5. UDP-N-acetyl-alpha-D-glucosamine => UDP-N-acetyl-3-(1-carboxyvinyl)-D-glucosamine. Phosphoenolpyruvate + UDP-N-acetyl-alpha-D-glucosamine <=> UDP-N-acetyl-3-(1-carboxyvinyl)-D-glucosamine + Orthophosphate (R00660, EC 2.5.1.7). Catalysed by UDP-N-acetylglucosamine 1-carboxyvinyltransferase: murA (QGN29_06570).
6. UDP-N-acetyl-3-(1-carboxyvinyl)-D-glucosamine => UDP-N-acetylmuramate. UDP-N-acetylmuramate + NAD+ <=> UDP-N-acetyl-3-(1-carboxyvinyl)-D-glucosamine + NADH + H+ (R03191, EC 1.3.1.98). Catalysed by UDP-N-acetylmuramate dehydrogenase: murB (QGN29_08490). Alternatively: UDP-N-acetylmuramate + NADP+ <=> UDP-N-acetyl-3-(1-carboxyvinyl)-D-glucosamine + NADPH + H+ (R03192, EC 1.3.1.98). Catalysed by UDP-N-acetylmuramate dehydrogenase: murB.

[CMP-KDO biosynthesis, ribulose-5P => CMP-KDO (module M00063, complete in this genome)]
1. D-Ribulose 5-phosphate => D-Arabinose 5-phosphate. D-Arabinose 5-phosphate <=> D-Ribulose 5-phosphate (R01530, EC 5.3.1.13). Catalysed by arabinose-5-phosphate isomerase: QGN29_00885.
2. D-Arabinose 5-phosphate => 3-Deoxy-D-manno-octulosonate 8-phosphate. 3-Deoxy-D-manno-octulosonate 8-phosphate + Orthophosphate <=> Phosphoenolpyruvate + D-Arabinose 5-phosphate + H2O (R03254, EC 2.5.1.55). Catalysed by 2-dehydro-3-deoxyphosphooctonate aldolase (KDO 8-P synthase): kdsA (QGN29_00910).
3. 3-Deoxy-D-manno-octulosonate 8-phosphate => 3-Deoxy-D-manno-octulosonate. 3-Deoxy-D-manno-octulosonate 8-phosphate + H2O <=> 3-Deoxy-D-manno-octulosonate + Orthophosphate (R03350, EC 3.1.3.45). Catalysed by 3-deoxy-D-manno-octulosonate 8-phosphate phosphatase (KDO 8-P phosphatase): QGN29_00905.
4. 3-Deoxy-D-manno-octulosonate => CMP-3-deoxy-D-manno-octulosonate. CTP + 3-Deoxy-D-manno-octulosonate <=> Diphosphate + CMP-3-deoxy-D-manno-octulosonate (R03351, EC 2.7.7.38). Catalysed by 3-deoxy-manno-octulosonate cytidylyltransferase (CMP-KDO synthetase): kdsB (QGN29_00900).

[dTDP-L-Rha biosynthesis, Glc-1P => dTDP-L-Rha (module M00793, complete in this genome)]
1. D-Glucose 1-phosphate => dTDP-glucose. dTTP + D-Glucose 1-phosphate <=> Diphosphate + dTDP-glucose (R02328, EC 2.7.7.24). Catalysed by glucose-1-phosphate thymidylyltransferase: rfbA (QGN29_02400).
2. dTDP-glucose => dTDP-4-oxo-6-deoxy-D-glucose. dTDP-glucose <=> dTDP-4-oxo-6-deoxy-D-glucose + H2O (R06513, EC 4.2.1.46). Catalysed by dTDP-glucose 4,6-dehydratase: rfbB (QGN29_02215).
3. dTDP-4-oxo-6-deoxy-D-glucose <=> dTDP-4-dehydro-beta-L-rhamnose (R06514, EC 5.1.3.13). Catalysed by dTDP-4-dehydrorhamnose 3,5-epimerase: rfbC (QGN29_02405).
4. dTDP-4-dehydro-beta-L-rhamnose => dTDP-L-rhamnose. dTDP-L-rhamnose + NADP+ <=> dTDP-4-dehydro-beta-L-rhamnose + NADPH + H+ (R02777, EC 1.1.1.133). Catalysed by dTDP-4-dehydrorhamnose reductase: rfbD (QGN29_02210).

[GDP-Man biosynthesis, Fru-6P => GDP-Man (module M01000, complete in this genome)]
1. D-Fructose 6-phosphate <=> D-Mannose 6-phosphate. D-Mannose 6-phosphate <=> D-Fructose 6-phosphate (R00772, EC 5.3.1.8). Catalysed by mannose-1-phosphate guanylyltransferase / mannose-6-phosphate isomerase: QGN29_02225.
2. D-Mannose 6-phosphate <=> D-Mannose 1-phosphate (R01818, EC 5.4.2.8). Catalysed by phosphomannomutase: QGN29_02235.
3. D-Mannose 1-phosphate => GDP-mannose. GTP + D-Mannose 1-phosphate <=> Diphosphate + GDP-mannose (R00885, EC 2.7.7.13). Catalysed by mannose-1-phosphate guanylyltransferase / mannose-6-phosphate isomerase: QGN29_02225.

[UDP-Gal biosynthesis, Gal => UDP-Gal (module M00554, complete in this genome)]
1. alpha-D-Galactose => alpha-D-Galactose 1-phosphate. ATP + alpha-D-Galactose <=> ADP + alpha-D-Galactose 1-phosphate (R01092, EC 2.7.1.6). Catalysed by galactokinase: galK (QGN29_06870).
2. alpha-D-Galactose 1-phosphate => UDP-alpha-D-galactose. UDP-glucose + alpha-D-Galactose 1-phosphate <=> D-Glucose 1-phosphate + UDP-alpha-D-galactose (R00955, EC 2.7.7.12). Catalysed by UDPglucose--hexose-1-phosphate uridylyltransferase: QGN29_06875.

[UDP-GlcA/GalA biosynthesis, UDP-Glc => UDP-GlcA => UDP-GalA (module M00999, complete in this genome)]
1. UDP-glucose => UDP-glucuronate. UDP-glucose + H2O + 2 NAD+ <=> UDP-glucuronate + 2 NADH + 2 H+ (R00286, EC 1.1.1.22). Catalysed by UDPglucose 6-dehydrogenase: QGN29_01720.
2. UDP-glucuronate <=> UDP-D-galacturonate (R01385, EC 5.1.3.6). Catalysed by UDP-glucuronate 4-epimerase: QGN29_10665.

[UDP-Glc biosynthesis, Glc => UDP-Glc (module M00549, partly present)]
1. alpha-D-Glucose => alpha-D-Glucose 6-phosphate. ATP + alpha-D-Glucose <=> ADP + alpha-D-Glucose 6-phosphate (R01786, EC 2.7.1.2). Catalysed by glucokinase: glk (QGN29_01835), glk (QGN29_06810).
2. alpha-D-Glucose 6-phosphate => D-Glucose 1-phosphate. Reaction R00959. No gene is listed for this step.
3. D-Glucose 1-phosphate => UDP-glucose. UTP + D-Glucose 1-phosphate <=> Diphosphate + UDP-glucose (R00289, EC 2.7.7.9). Catalysed by UTP--glucose-1-phosphate uridylyltransferase: galU (QGN29_02150).

[CMP-Neu5Ac biosynthesis, bacteria, UDP-GlcNAc => CMP-Neu5Ac (module M00922, partly present)]
1. UDP-N-acetyl-alpha-D-glucosamine => N-Acetyl-D-mannosamine. UDP-N-acetyl-alpha-D-glucosamine + H2O <=> N-Acetyl-D-mannosamine + UDP (R00414, EC 3.2.1.183). Catalysed by UDP-N-acetylglucosamine 2-epimerase (hydrolysing): neuC (QGN29_13530).
2. N-Acetyl-D-mannosamine => N-Acetylneuraminate. N-Acetylneuraminate + Orthophosphate <=> N-Acetyl-D-mannosamine + Phosphoenolpyruvate + H2O (R01804, EC 2.5.1.56). Catalysed by N-acetylneuraminate synthase: QGN29_13535.
3. N-Acetylneuraminate <=> CMP-N-acetylneuraminate. Reaction R01117. No gene is listed for this step.

[UDP-MurNAc biosynthesis, anhMurNAc => UDP-MurNAc (module M00996, partly present)]
1. 1,6-Anhydro-N-acetyl-beta-muramate => N-Acetylmuramic acid 6-phosphate. ATP + 1,6-Anhydro-N-acetyl-beta-muramate + H2O <=> ADP + N-Acetylmuramic acid 6-phosphate (R12755, EC 2.7.1.170). Catalysed by anhydro-N-acetylmuramic acid kinase: QGN29_11730.
2. N-Acetylmuramic acid 6-phosphate => N-Acetylmuramate. Reaction R11785. No gene is listed for this step.
3. N-Acetylmuramate => N-Acetylmuramic acid alpha-1-phosphate. N-Acetylmuramate + ATP <=> N-Acetylmuramic acid alpha-1-phosphate + ADP (R11024, EC 2.7.1.221). Catalysed by N-acetylmuramate 1-kinase: QGN29_06040.
4. N-Acetylmuramic acid alpha-1-phosphate => UDP-N-acetylmuramate. Reaction R11025. No gene is listed for this step.

[Further reactions]
* UDP-N-acetyl-alpha-D-glucosamine => UDP-2-acetamido-2,6-dideoxy-beta-L-arabino-hexos-4-ulose. UDP-N-acetyl-alpha-D-glucosamine <=> UDP-2-acetamido-2,6-dideoxy-beta-L-arabino-hexos-4-ulose + H2O (R09697, EC 4.2.1.115). Catalysed by UDP-N-acetylglucosamine 4,6-dehydratase: pseB (QGN29_08255).
* N-Acetyl-D-mannosamine 6-phosphate => N-Acetylneuraminate 9-phosphate. N-Acetylneuraminate 9-phosphate + Orthophosphate <=> N-Acetyl-D-mannosamine 6-phosphate + Phosphoenolpyruvate + H2O (R04435, EC 2.5.1.56). Catalysed by N-acetylneuraminate synthase: QGN29_13535.
* dTDP-4-oxo-6-deoxy-D-glucose => dTDP-3,4-dioxo-2,6-dideoxy-D-glucose. dTDP-4-oxo-6-deoxy-D-glucose <=> dTDP-3,4-dioxo-2,6-dideoxy-D-glucose + H2O (R05518, EC 4.2.1.159). Catalysed by dTDP-4-dehydro-6-deoxy-alpha-D-glucopyranose 2,3-dehydratase: QGN29_06855.
* dTDP-4-oxo-6-deoxy-D-glucose => dTDP-4-amino-4,6-dideoxy-D-galactose. dTDP-4-amino-4,6-dideoxy-D-galactose + 2-Oxoglutarate <=> dTDP-4-oxo-6-deoxy-D-glucose + L-Glutamate (R04438, EC 2.6.1.59). Catalysed by dTDP-4-amino-4,6-dideoxygalactose transaminase: rffA (QGN29_02365).
* UDP-glucose <=> UDP-alpha-D-galactose (R00291, EC 5.1.3.2). Catalysed by UDP-glucose 4-epimerase: galE (QGN29_02230).
* D-Glucose 1-phosphate => ADP-glucose. ATP + D-Glucose 1-phosphate <=> Diphosphate + ADP-glucose (R00948, EC 2.7.7.27). Catalysed by glucose-1-phosphate adenylyltransferase: glgC (QGN29_11570).
* GDP-mannose <=> GDP-L-galactose (R00889, EC 5.1.3.18). Catalysed by GDP-D-mannose 3', 5'-epimerase: QGN29_03040.
* GDP-mannose <=> GDP-L-gulose (R07672, EC 5.1.3.18). Catalysed by GDP-D-mannose 3', 5'-epimerase: QGN29_03040.
* alpha-D-Glucose 6-phosphate <=> D-Fructose 6-phosphate (R13199, EC 5.3.1.9). Catalysed by glucose-6-phosphate isomerase: QGN29_02145.
* N-Acetyl-D-glucosamine => N-Acetyl-alpha-D-glucosamine 1-phosphate. N-Acetyl-D-glucosamine + ATP <=> N-Acetyl-alpha-D-glucosamine 1-phosphate + ADP (R08968, EC 2.7.1.162, 2.7.1.-). Catalysed by N-acetylmuramate 1-kinase: QGN29_06040.

[Modules complete in this genome]
* CMP-KDO biosynthesis, ribulose-5P => CMP-KDO (M00063)
* UDP-Gal biosynthesis, Gal => UDP-Gal (M00554)
* dTDP-L-Rha biosynthesis, Glc-1P => dTDP-L-Rha (M00793)
* UDP-GlcNAc biosynthesis, prokaryotes, Fru-6P => UDP-GlcNAc (M00909)
* UDP-MurNAc biosynthesis, Fru-6P => UDP-MurNAc (M00995)
* UDP-GlcA/GalA biosynthesis, UDP-Glc => UDP-GlcA => UDP-GalA (M00999)
* GDP-Man biosynthesis, Fru-6P => GDP-Man (M01000)
